MetaCyc:L-alanine degradation III in Arabidopsis thaliana
Subsystem of Model Exported from COBRA Toolbox (emilpaulitz/PCM), a genome-scale metabolic model of Arabidopsis thaliana. It holds 8 reactions and 4 genes.

reaction | equation | compartment | EC | gene rule | PMID
L-alanine:2-oxoglutarate aminotransferase | alpha-Ketoglutarate, 2-Oxoglutarate + L-Alanine + 0.0977467 prot_F4I7I0 -> Pyruvate + Glutamate | chloroplast | 2.6.1.2 | AlaAT1 | -
L-alanine:2-oxoglutarate aminotransferase (reversible) | Pyruvate + Glutamate + 0.122183 prot_F4I7I0 -> alpha-Ketoglutarate, 2-Oxoglutarate + L-Alanine | chloroplast | 2.6.1.2 | AlaAT1 | -
L-alanine:2-oxoglutarate aminotransferase | alpha-Ketoglutarate, 2-Oxoglutarate + L-Alanine + 0.0870931 prot_Q9LR30 -> Pyruvate + Glutamate | chloroplast | 2.6.1.2 | GGT1 | -
L-alanine:2-oxoglutarate aminotransferase (reversible) | Pyruvate + Glutamate + 0.108866 prot_Q9LR30 -> alpha-Ketoglutarate, 2-Oxoglutarate + L-Alanine | chloroplast | 2.6.1.2 | GGT1 | -
L-alanine:2-oxoglutarate aminotransferase | alpha-Ketoglutarate, 2-Oxoglutarate + L-Alanine + 0.0873268 prot_Q9S7E9 -> Pyruvate + Glutamate | chloroplast | 2.6.1.2 | AOAT2 | -
L-alanine:2-oxoglutarate aminotransferase (reversible) | Pyruvate + Glutamate + 0.109158 prot_Q9S7E9 -> alpha-Ketoglutarate, 2-Oxoglutarate + L-Alanine | chloroplast | 2.6.1.2 | AOAT2 | -
L-alanine:2-oxoglutarate aminotransferase | alpha-Ketoglutarate, 2-Oxoglutarate + L-Alanine + 0.0972402 prot_Q9LDV4 -> Pyruvate + Glutamate | chloroplast | 2.6.1.2 | ALAAT2 | -
L-alanine:2-oxoglutarate aminotransferase (reversible) | Pyruvate + Glutamate + 0.12155 prot_Q9LDV4 -> alpha-Ketoglutarate, 2-Oxoglutarate + L-Alanine | chloroplast | 2.6.1.2 | ALAAT2 | -